SRR9220367.asm1 (Gibbons-Lab/2021_microbiome_course_data): Galactose metabolism
Organism: an organism or community that the file does not name
3 reactions and 2 genes.
The model file names no subsystems; reactions are grouped by the subsystem or pathway that their identifiers have in BiGG, VMH, KEGG or MetaCyc, so a group may be only a fragment of its pathway.

1. Galactose-6-phosphate isomerase (GAL6PI)
   D-Galactose 6-phosphate ⇌ D-Tagatose 6-phosphate  (cytosol)

2. Galactose 1 phosphate uridylyltransferase (GALT), EC 2.7.7.10, 2.7.7.64
   Alpha-D-Galactose 1-phosphate + H+ + UTP ⇌ Diphosphate + UDPgalactose  (cytosol)
   Genes: k141_2_19

3. Raffinose galactohydrolase (RAFGH), EC 3.2.1.22
   H2O + Raffinose → D-Galactose + Sucrose  (cytosol)
   Genes: k141_13_10

Genes: k141_2_19, k141_13_10